Glycine, serine and threonine metabolism in Enterococcus faecalis D32
Subsystem of Path2Models BMID000000142199, a genome-scale metabolic model of Enterococcus faecalis D32. It holds 14 reactions and 19 genes.
The model assigns no subsystems; reactions are grouped by the KEGG pathway of their KEGG reaction, so a group may be only a fragment of its pathway. Arrows are two-way because the pipeline did not curate directions.

reaction | equation | compartment | EC | gene rule | PMID
MNXR4195_i: 2-Phospho-D-glycerate 2,3-phosphomutase | 3-phospho-D-glycerate ⇌ 2-phospho-D-glycerate | intracellular | 5.4.2.1, 5.4.2.4 | EFD32_0140 or EFD32_0213 or EFD32_2050 or EFD32_2222 or EFD32_2562 | -
MNXR2756_i: ATP:(R)-glycerate 3-phosphotransferase | H(+) + 3-phospho-D-glycerate + ADP ⇌ D-glycerate + ATP | intracellular | 2.7.1.31 | EFD32_2206 | -
MNXR861_i: ATP:L-aspartate 4-phosphotransferase | ATP + L-aspartate(1-) ⇌ 4-phosphonato-L-aspartic acid(2-) + ADP | intracellular | 2.7.2.4 | EFD32_0302 | -
MNXR832_i: L-Aspartate-4-semialdehyde:NADP+ oxidoreductase (phosphorylating) | H(+) + 4-phosphonato-L-aspartic acid(2-) + NADPH ⇌ L-aspartate 4-semialdehyde + NADP(+) + phosphate | intracellular | 1.2.1.11 | EFD32_0985 | -
MNXR3044_i: L-Homoserine:NAD+ oxidoreductase | H(+) + NADH(2-) + L-aspartate 4-semialdehyde ⇌ L-homoserine zwitterion + NAD(+) | intracellular | 1.1.1.3 | EFD32_2039 | -
MNXR3047_i: ATP:L-homoserine O-phosphotransferase | H(+) + O-phosphonato-L-homoserine(2-) + ADP ⇌ ATP + L-homoserine zwitterion | intracellular | 2.7.1.39 | EFD32_2037 | -
MNXR3045_i: L-homoserine:NADP+ oxidoreductase | H(+) + L-aspartate 4-semialdehyde + NADPH ⇌ L-homoserine zwitterion + NADP(+) | intracellular | 1.1.1.3 | EFD32_2039 | -
MNXR2572_i: dihydrolipoylprotein:NAD+ oxidoreductase | H(+) + NADH(2-) + lipoylprotein ⇌ dihydrolipoylprotein + NAD(+) | intracellular | 1.8.1.4 | EFD32_1168 or EFD32_1396 | -
MNXR55550_i: S-aminomethyldihydrolipoylprotein:(6S)-tetrahydrofolate aminomethyltransferase (ammonia-forming) | NH4(+) + dihydrolipoylprotein + (6R)-5,10-methylenetetrahydrofolate ⇌ (6S)-5,6,7,8-tetrahydrofolate + S(8)-aminomethyldihydrolipoylprotein | intracellular | 2.1.2.10 | EFD32_2120 | -
MNXR2619_i: 5,10-Methylenetetrahydrofolate:glycine hydroxymethyltransferase | (6R)-5,10-methylenetetrahydrofolate + H2O + glycine ⇌ L-serine + (6S)-5,6,7,8-tetrahydrofolate | intracellular | 2.1.2.1 | EFD32_2120 | -
MNXR4812_i: L-serine ammonia-lyase | NH4(+) + pyruvate ⇌ L-serine | intracellular | 4.2.1.13, 4.3.1.15, 4.3.1.17, 4.3.1.19 | EFD32_0091 or EFD32_0092 or EFD32_2337 or EFD32_2338 | -
MNXR5465_i: L-Serine:glyoxylate aminotransferase | L-serine + glyoxylate ⇌ glycine + 3-hydroxypyruvate | intracellular | 2.6.1.45 | EFD32_2120 | -
MNXR5064_i: O-phospho-L-homoserine phosphate-lyase (adding water;L-threonine-forming) | O-phosphonato-L-homoserine(2-) + H2O ⇌ L-threonine zwitterion + phosphate | intracellular | 4.2.3.1, 4.2.99.2 | EFD32_2038 | -
MNXR949_i: Trimethylaminoacetate:L-homosysteine S-methyltransferase | homocysteine zwitterion + betaine ⇌ N,N-dimethylglycine zwitterion + L-methionine zwitterion | intracellular | 2.1.1.5 | EFD32_0327 | -

Genes: EFD32_0140, EFD32_0213, EFD32_2050, EFD32_2222, EFD32_2562, EFD32_2206, EFD32_0302, EFD32_2120, EFD32_2038, EFD32_0985, EFD32_0091, EFD32_0092, EFD32_2337, EFD32_2338, EFD32_2037, EFD32_2039, EFD32_1168, EFD32_1396, EFD32_0327